N-glycan degradation in Streptococcus mutans ST1
Subsystem of AGORA2 Streptococcus mutans ST1, a genome-scale metabolic model of Streptococcus mutans ST1, version 2.01. It holds 5 reactions and 3 genes.

1. CMP-N-acetylneuraminate:alpha-N-acetylneuraminyl-2,3-beta-D-galactoside alpha-2,8-N-acetylneuraminyltransferase
   CMP-N-acetyl-beta-neuraminate(2-) + alpha-N-acetylneuraminosyl-(2->3)-beta-D-galactosyl-(1->4)-beta-D-glucosylceramide(1-) ⇌ CMP + GD3 + proton  (cytosol)
   Genes: SMU83_RS04755

2. CMP-N-acetylneuraminate:alpha-N-acetylneuraminyl-2,3-beta-D-galactoside alpha-2,8-N-acetylneuraminyltransferase
   alpha-N-Acetylneuraminyl-2,3-beta-D-galactosyl-R + CMP-N-acetyl-beta-neuraminate(2-) ⇌ alpha-N-Acetylneuraminyl-2,8-alpha-N-acetylneuraminyl-2,3-beta-D- galactosyl-R + CMP + proton  (cytosol)
   Genes: SMU83_RS04755

3. Acylneuraminyl hydrolase
   N-acetylneuraminate + GT1b ⇌ GQ1 + Water  (cytosol)
   Genes: SMU83_RS05500

4. Acylneuraminyl hydrolase
   N-acetylneuraminate + D-galactosyl-N-acylsphingosine + proton ⇌ N-Acetylneuraminyl-Galactosylceramide + Water  (cytosol)
   Genes: SMU83_RS05500

5. D-Fuconate hydro-lyase
   D-Fuconate ⇌ 2-Dehydro-3-deoxy-D-fuconate + Water  (cytosol)
   Genes: WP_002267636.1